# Cardiolipin Biosynthesis CL(15:0/18:2(9Z,11Z)/i-21:0/i-22:0) (SMP0222016)

Organism: Homo sapiens
Category: Metabolite Pathway / Metabolic

## Reactions among these elements
1. Dihydroxyacetone phosphate + NADH => Glycerol 3-phosphate + NAD; enzyme: Glycerol-3-phosphate dehydrogenase [NAD(+)], cytoplasmic (GPD1)
2. CDP-DG(15:0/15:0) + Glycerol 3-phosphate => PGP(15:0/15:0) + Cytidine monophosphate; enzyme: CDP-diacylglycerol--glycerol-3-phosphate 3-phosphatidyltransferase, mitochondrial

## Proteins
Glycerol-3-phosphate dehydrogenase [NAD(+)], cytoplasmic (GPD1, P21695); 1-Acyl-sn-glycerol-3-phosphate acyltransferase epsilon (AGPAT5, Q9NUQ2); Phosphatidate cytidylyltransferase 2 (CDS2, O95674); CDP-diacylglycerol--glycerol-3-phosphate 3-phosphatidyltransferase, mitochondrial (PGS1, Q32NB8); Phosphatidylglycerophosphatase and protein-tyrosine phosphatase 1 (PTPMT1, Q8WUK0); Cardiolipin synthase (CRLS1, Q9UJA2); Glycerol-3-phosphate acyltransferase

## Genes in the diagram
GPAM

## Metabolites
CDP-DG(15:0/15:0); Coenzyme A; Cytidine monophosphate; Cytidine triphosphate; Dihydroxyacetone phosphate; Glycerol 3-phosphate; Hydrogen Ion; LysoPA(15:0/0:0); NAD; NADH; Oleoyl-CoA; PA(15:0/15:0); PG(16:0/16:0); PGP(15:0/15:0); Phosphate; Pyrophosphate; Tetradecanoyl-CoA ; Water

## Description
Cardiolipin (CL) is an important component of the inner mitochondrial membrane where it constitutes about 20% of the total lipid composition. It is essential for the optimal function of numerous enzymes that are involved in mitochondrial energy metabolism (Wikipedia). Cardiolipin biosynthesis occurs mainly in the mitochondria, but there also exists an alternative synthesis route for CDP-diacylglycerol that takes place in the endoplasmic reticulum. This second route may supplement this pathway. All membrane-localized enzymes are coloured dark green in the image. First, dihydroxyacetone phosphate (or glycerone phosphate) from glycolysis is used by the cytosolic enzyme glycerol-3-phosphate dehydrogenase [NAD(+)] to synthesize sn-glycerol 3-phosphate. Second, the mitochondrial outer membrane enzyme glycerol-3-phosphate acyltransferase esterifies an acyl-group to the sn-1 position of sn-glycerol 3-phosphate to form 1-acyl-sn-glycerol 3-phosphate (lysophosphatidic acid or LPA). Third, the enzyme 1-acyl-sn-glycerol-3-phosphate acyltransferase converts LPA into phosphatidic acid (PA or 1,2-diacyl-sn-glycerol 3-phosphate) by esterifying an acyl-group to the sn-2 position of the glycerol backbone. PA is then transferred to the inner mitochondrial membrane to continue cardiolipin synthesis. Fourth, magnesium-dependent phosphatidate cytidylyltransferase catalyzes the conversion of PA into CDP-diacylglycerol. Fifth, CDP-diacylglycerol--glycerol-3-phosphate 3-phosphatidyltransferase synthesizes phosphatidylglycerophosphate (PGP). Sixth, phosphatidylglycerophosphatase and protein-tyrosine phosphatase dephosphorylates PGP to form phosphatidylglycerol (PG). Last, cardiolipin synthase catalyzes the synthesis of cardiolipin by transferring a phosphatidyl group from a second CDP-diacylglycerol to PG. It requires a divalent metal cation cofactor.

## References
PMID 16678169, PMID 21173190, PMID 22409430, PMID 16460752, PMID 24549054, PMID 7772607, PMID 14702039, PMID 17974005